ModelinRefCondition_gthrd_c (bgoli/cbmpy-dev): Alanine and Aspartate Metabolism
Organism: an organism or community that the file does not name
6 reactions.
The model file names no subsystems; reactions are grouped by the subsystem or pathway that their identifiers have in BiGG, VMH, KEGG or MetaCyc, so a group may be only a fragment of its pathway.

1. alanine racemase, EC 5.1.1.1
   L-Alanine <-> D-Alanine  (cytosol)

2. aspartate-semialdehyde dehydrogenase, irreversible
   H+ + Nicotinamide adenine dinucleotide phosphate - reduced + 4-Phospho-L-aspartate -> Nicotinamide adenine dinucleotide phosphate + Phosphate + L-Aspartate 4-semialdehyde  (cytosol)

3. L-asparaginase, EC 3.5.1.1, 3.5.1.38, 3.5.5.4
   H2O + L-Asparagine -> L-Aspartate + Ammonium  (cytosol)

4. aspartate transaminase, EC 2.6.1.1
   2-Oxoglutarate + L-Aspartate <-> L-Glutamate + Oxaloacetate  (cytosol)

5. L-aspartate oxidase, EC 1.4.3.16, 1.4.3.2
   L-Aspartate + H2O + O2 -> Ammonium + Oxaloacetate + Hydrogen peroxide  (cytosol)

6. asparagine synthase (glutamine-hydrolysing), EC 6.3.5.4
   ATP + H2O + L-Glutamine + L-Aspartate -> H+ + Diphosphate + L-Glutamate + AMP + L-Asparagine  (cytosol)